Lactobacillus paracasei subsp. paracasei Lpp48 (Tjmoutinho/Lactobacillus): Exchange and demand reactions
Organism: Lacticaseibacillus paracasei subsp. paracasei Lpp48
107 reactions.

Boundary reactions, extracellular, both ways: H+; L-methionine R-oxide; Pb; Glycine; L-alanylglycine; ala-L-Thr-L; ala-L-glu-L; Salicin; Cd2+; GLUM; D-Fructose; Glycerol-3-phosphate; H2O; Cu2+; D-Mannitol; Cys-Gly; GLCN; NH3; hexanesulfonate; Fe2+; Maltose; Glycerol; Gly-Met; Phosphate; L-Methionine; Choline sulfate; Zn2+; Choline; ala-L-asp-L; Sucrose; Melibiose; ethanesulfonate; Dulcose; Taurine; Gly-Phe; D-Serine; L-Serine; Xylose; D-Methionine; N-Acetyl-D-glucosamine; Butyro-betaine; Gly-Cys; Ursin; LACT; XAN; Gly-Gln; Riboflavin; Amylotriose; Sorbitol; D-Alanine; Mg; D-Mannose; Thyminose; Isethionate; butanesulfonate; L-Lysine; BET; Gly-Tyr; fe3; Na+; Mn2+; Co2+; ARSENOBETAINE; L-Methionine S-oxide; Hg2+; Ala-Leu; L-Cysteate; gly-asp-L; D-Glucose; MOPS; TRHL; D-Ribose; crotonobetaine; Sulfoacetate; gly-pro-L; Maltohexaose; Gly-Leu; O2; gly-glu-L; methanesulfonate; Ala-Gln; Uracil; L-Glutamine; met-L-ala-L; gly-asn-L; K+; Ala-His; Thiamin; CELB; CO2; ocdca; Sulfate; Ca2+; Lanosterol; Spermidine; PAN; Folate; Cl-; Nicotinamide ribonucleotide; L-Valine; Menaquinone 7; NADP; L-Arginine; L-Tryptophan; L-Isoleucine; Heme.
Boundary reactions, cytosol, both ways: Biomass.